A KEGG organism pathway
Organism: Luteimonas granuli (Prokaryotes > Bacteria > other Gammaproteobacteria > Luteimonas)
Derived from the reference map by orthology, which does not show that the pathway is active here.
Only part of this genome's gene assignments is listed here.

Reaction sequence 1 (genes listed for only part of it)
1) Acetyl-[acyl-carrier protein] + Malonyl-[acyl-carrier protein] => Acetoacetyl-[acp]. Acetyl-[acyl-carrier protein] + Malonyl-[acyl-carrier protein] <=> Acetoacetyl-[acp] + CO2 + Acyl-carrier protein (R04355, EC 2.3.1.179). Catalysed by 3-oxoacyl-[acyl-carrier-protein] synthase II: fabF (FPZ22_11475).
2) Acetoacetyl-[acp] => (3R)-3-Hydroxybutanoyl-[acyl-carrier protein]. (3R)-3-Hydroxybutanoyl-[acyl-carrier protein] + NADP+ <=> Acetoacetyl-[acp] + NADPH + H+ (R04533, EC 1.1.1.100). Catalysed by 3-oxoacyl-[acyl-carrier protein] reductase: fabG (FPZ22_08090), fabG (FPZ22_11465).
3) (3R)-3-Hydroxybutanoyl-[acyl-carrier protein] => But-2-enoyl-[acyl-carrier protein]. (3R)-3-Hydroxybutanoyl-[acyl-carrier protein] <=> But-2-enoyl-[acyl-carrier protein] + H2O (R04428, EC 4.2.1.59). Catalysed by 3-hydroxyacyl-[acyl-carrier protein] dehydratase / trans-2-decenoyl-[acyl-carrier protein] isomerase: fabA (FPZ22_08475); 3-hydroxyacyl-[acyl-carrier-protein] dehydratase: fabZ (FPZ22_01640).
4) But-2-enoyl-[acyl-carrier protein] => Butyryl-[acp]. Reaction R04429 or R04430.
5) Butyryl-[acp] + Malonyl-[acyl-carrier protein] => 3-Oxohexanoyl-[acp]. Butyryl-[acp] + Malonyl-[acyl-carrier protein] <=> 3-Oxohexanoyl-[acp] + CO2 + Acyl-carrier protein (R04952, EC 2.3.1.179). Catalysed by 3-oxoacyl-[acyl-carrier-protein] synthase II: fabF.
6) 3-Oxohexanoyl-[acp] => (3R)-3-Hydroxyhexanoyl-[acyl-carrier protein]. (3R)-3-Hydroxyhexanoyl-[acyl-carrier protein] + NADP+ <=> 3-Oxohexanoyl-[acp] + NADPH + H+ (R04953, EC 1.1.1.100). Catalysed by 3-oxoacyl-[acyl-carrier protein] reductase: fabG.
7) (3R)-3-Hydroxyhexanoyl-[acyl-carrier protein] => trans-Hex-2-enoyl-[acp]. (3R)-3-Hydroxyhexanoyl-[acyl-carrier protein] <=> trans-Hex-2-enoyl-[acp] + H2O (R04954, EC 4.2.1.59). Catalysed by 3-hydroxyacyl-[acyl-carrier protein] dehydratase / trans-2-decenoyl-[acyl-carrier protein] isomerase: fabA; 3-hydroxyacyl-[acyl-carrier-protein] dehydratase: fabZ.
8) trans-Hex-2-enoyl-[acp] => Hexanoyl-[acp]. Reaction R04955 or R04956.
9) Hexanoyl-[acp] + Malonyl-[acyl-carrier protein] => 3-Oxooctanoyl-[acp]. Hexanoyl-[acp] + Malonyl-[acyl-carrier protein] <=> 3-Oxooctanoyl-[acp] + CO2 + Acyl-carrier protein (R04957, EC 2.3.1.179). Catalysed by 3-oxoacyl-[acyl-carrier-protein] synthase II: fabF.
10) 3-Oxooctanoyl-[acp] => (3R)-3-Hydroxyoctanoyl-[acyl-carrier protein]. (3R)-3-Hydroxyoctanoyl-[acyl-carrier protein] + NADP+ <=> 3-Oxooctanoyl-[acp] + NADPH + H+ (R04536, EC 1.1.1.100). Catalysed by 3-oxoacyl-[acyl-carrier protein] reductase: fabG.
11) (3R)-3-Hydroxyoctanoyl-[acyl-carrier protein] => trans-Oct-2-enoyl-[acp]. (3R)-3-Hydroxyoctanoyl-[acyl-carrier protein] <=> trans-Oct-2-enoyl-[acp] + H2O (R04537, EC 4.2.1.59). Catalysed by 3-hydroxyacyl-[acyl-carrier protein] dehydratase / trans-2-decenoyl-[acyl-carrier protein] isomerase: fabA; 3-hydroxyacyl-[acyl-carrier-protein] dehydratase: fabZ.
12) trans-Oct-2-enoyl-[acp] => Octanoyl-[acp]. Reaction R04958 or R04959.
13) Octanoyl-[acp] + Malonyl-[acyl-carrier protein] => 3-Oxodecanoyl-[acp]. Octanoyl-[acp] + Malonyl-[acyl-carrier protein] <=> 3-Oxodecanoyl-[acp] + CO2 + Acyl-carrier protein (R04960, EC 2.3.1.179). Catalysed by 3-oxoacyl-[acyl-carrier-protein] synthase II: fabF.
14) 3-Oxodecanoyl-[acp] => (3R)-3-Hydroxydecanoyl-[acyl-carrier protein]. (3R)-3-Hydroxydecanoyl-[acyl-carrier protein] + NADP+ <=> 3-Oxodecanoyl-[acp] + NADPH (R04534, EC 1.1.1.100). Catalysed by 3-oxoacyl-[acyl-carrier protein] reductase: fabG.
15) (3R)-3-Hydroxydecanoyl-[acyl-carrier protein] => trans-Dec-2-enoyl-[acp]. (3R)-3-Hydroxydecanoyl-[acyl-carrier protein] <=> trans-Dec-2-enoyl-[acp] + H2O (R04535, EC 4.2.1.59). Catalysed by 3-hydroxyacyl-[acyl-carrier protein] dehydratase / trans-2-decenoyl-[acyl-carrier protein] isomerase: fabA; 3-hydroxyacyl-[acyl-carrier-protein] dehydratase: fabZ.
16) trans-Dec-2-enoyl-[acp] => Decanoyl-[acp]. Reaction R04961 or R04962.
17) Decanoyl-[acp] + Malonyl-[acyl-carrier protein] => 3-Oxododecanoyl-[acp]. Decanoyl-[acp] + Malonyl-[acyl-carrier protein] <=> 3-Oxododecanoyl-[acp] + CO2 + Acyl-carrier protein (R04963, EC 2.3.1.179). Catalysed by 3-oxoacyl-[acyl-carrier-protein] synthase II: fabF.
18) 3-Oxododecanoyl-[acp] => (3R)-3-Hydroxydodecanoyl-[acyl-carrier protein]. (3R)-3-Hydroxydodecanoyl-[acyl-carrier protein] + NADP+ <=> 3-Oxododecanoyl-[acp] + NADPH + H+ (R04964, EC 1.1.1.100). Catalysed by 3-oxoacyl-[acyl-carrier protein] reductase: fabG.
19) (3R)-3-Hydroxydodecanoyl-[acyl-carrier protein] => trans-Dodec-2-enoyl-[acp]. (3R)-3-Hydroxydodecanoyl-[acyl-carrier protein] <=> trans-Dodec-2-enoyl-[acp] + H2O (R04965, EC 4.2.1.59). Catalysed by 3-hydroxyacyl-[acyl-carrier protein] dehydratase / trans-2-decenoyl-[acyl-carrier protein] isomerase: fabA; 3-hydroxyacyl-[acyl-carrier-protein] dehydratase: fabZ.
20) trans-Dodec-2-enoyl-[acp] => Dodecanoyl-[acyl-carrier protein]. Reaction R04724 or R04725.
21) Dodecanoyl-[acyl-carrier protein] + Malonyl-[acyl-carrier protein] => 3-Oxotetradecanoyl-[acp]. Dodecanoyl-[acyl-carrier protein] + Malonyl-[acyl-carrier protein] <=> 3-Oxotetradecanoyl-[acp] + CO2 + Acyl-carrier protein (R04726, EC 2.3.1.179). Catalysed by 3-oxoacyl-[acyl-carrier-protein] synthase II: fabF.
22) 3-Oxotetradecanoyl-[acp] => (3R)-3-Hydroxytetradecanoyl-[acyl-carrier protein]. (3R)-3-Hydroxytetradecanoyl-[acyl-carrier protein] + NADP+ <=> 3-Oxotetradecanoyl-[acp] + NADPH + H+ (R04566, EC 1.1.1.100). Catalysed by 3-oxoacyl-[acyl-carrier protein] reductase: fabG.
23) (3R)-3-Hydroxytetradecanoyl-[acyl-carrier protein] => trans-Tetradec-2-enoyl-[acp]. (3R)-3-Hydroxytetradecanoyl-[acyl-carrier protein] <=> trans-Tetradec-2-enoyl-[acp] + H2O (R04568, EC 4.2.1.59). Catalysed by 3-hydroxyacyl-[acyl-carrier protein] dehydratase / trans-2-decenoyl-[acyl-carrier protein] isomerase: fabA; 3-hydroxyacyl-[acyl-carrier-protein] dehydratase: fabZ.
24) trans-Tetradec-2-enoyl-[acp] => Tetradecanoyl-[acp]. Reaction R04966 or R04967.
25) Tetradecanoyl-[acp] + Malonyl-[acyl-carrier protein] => 3-Oxohexadecanoyl-[acp]. Tetradecanoyl-[acp] + Malonyl-[acyl-carrier protein] <=> 3-Oxohexadecanoyl-[acp] + CO2 + Acyl-carrier protein (R04968, EC 2.3.1.179). Catalysed by 3-oxoacyl-[acyl-carrier-protein] synthase II: fabF.
26) 3-Oxohexadecanoyl-[acp] => (3R)-3-Hydroxypalmitoyl-[acyl-carrier protein]. (3R)-3-Hydroxypalmitoyl-[acyl-carrier protein] + NADP+ <=> 3-Oxohexadecanoyl-[acp] + NADPH + H+ (R04543, EC 1.1.1.100). Catalysed by 3-oxoacyl-[acyl-carrier protein] reductase: fabG.
27) (3R)-3-Hydroxypalmitoyl-[acyl-carrier protein] => trans-Hexadec-2-enoyl-[acp]. (3R)-3-Hydroxypalmitoyl-[acyl-carrier protein] <=> trans-Hexadec-2-enoyl-[acp] + H2O (R04544, EC 4.2.1.59). Catalysed by 3-hydroxyacyl-[acyl-carrier protein] dehydratase / trans-2-decenoyl-[acyl-carrier protein] isomerase: fabA; 3-hydroxyacyl-[acyl-carrier-protein] dehydratase: fabZ.
28) trans-Hexadec-2-enoyl-[acp] => Hexadecanoyl-[acp]. Reaction R04969 or R04970.

Further reactions
- (S)-3-Hydroxyhexadecanoyl-CoA <=> 3-Oxopalmitoyl-CoA. (S)-3-Hydroxyhexadecanoyl-CoA + NAD+ <=> 3-Oxopalmitoyl-CoA + NADH + H+ (R04737, EC 1.1.1.35). Catalysed by 3-hydroxyacyl-CoA dehydrogenase: FPZ22_01265.
- (S)-3-Hydroxytetradecanoyl-CoA <=> 3-Oxotetradecanoyl-CoA. (S)-3-Hydroxytetradecanoyl-CoA + NAD+ <=> 3-Oxotetradecanoyl-CoA + NADH (R04739, EC 1.1.1.35). Catalysed by 3-hydroxyacyl-CoA dehydrogenase: FPZ22_01265.
- (S)-3-Hydroxydodecanoyl-CoA <=> 3-Oxododecanoyl-CoA. (S)-3-Hydroxydodecanoyl-CoA + NAD+ <=> 3-Oxododecanoyl-CoA + NADH + H+ (R04741, EC 1.1.1.35). Catalysed by 3-hydroxyacyl-CoA dehydrogenase: FPZ22_01265.
- (S)-Hydroxydecanoyl-CoA <=> 3-Oxodecanoyl-CoA. (S)-Hydroxydecanoyl-CoA + NAD+ <=> 3-Oxodecanoyl-CoA + NADH + H+ (R04743, EC 1.1.1.35). Catalysed by 3-hydroxyacyl-CoA dehydrogenase: FPZ22_01265.
- (S)-3-Hydroxyoctanoyl-CoA <=> 3-Oxooctanoyl-CoA. (S)-3-Hydroxyoctanoyl-CoA + NAD+ <=> 3-Oxooctanoyl-CoA + NADH + H+ (R04745, EC 1.1.1.35). Catalysed by 3-hydroxyacyl-CoA dehydrogenase: FPZ22_01265.
- (S)-Hydroxyhexanoyl-CoA <=> 3-Oxohexanoyl-CoA. (S)-Hydroxyhexanoyl-CoA + NAD+ <=> 3-Oxohexanoyl-CoA + NADH + H+ (R04748, EC 1.1.1.35). Catalysed by 3-hydroxyacyl-CoA dehydrogenase: FPZ22_01265.
- 3-Oxohexanoyl-CoA <=> Butanoyl-CoA + Acetyl-CoA. Acetyl-CoA + Butanoyl-CoA <=> CoA + 3-Oxohexanoyl-CoA (R01177, EC 2.3.1.9). Catalysed by acetyl-CoA C-acetyltransferase: FPZ22_12110.
- (S)-3-Hydroxybutanoyl-CoA <=> Acetoacetyl-CoA. (S)-3-Hydroxybutanoyl-CoA + NAD+ <=> Acetoacetyl-CoA + NADH + H+ (R01975, EC 1.1.1.35). Catalysed by 3-hydroxyacyl-CoA dehydrogenase: FPZ22_01265.
- Acetoacetyl-CoA <=> Acetyl-CoA. 2 Acetyl-CoA <=> CoA + Acetoacetyl-CoA (R00238, EC 2.3.1.9). Catalysed by acetyl-CoA C-acetyltransferase: FPZ22_12110.
- Acetyl-CoA => Malonyl-CoA. ATP + Acetyl-CoA + HCO3- <=> ADP + Orthophosphate + Malonyl-CoA (R00742, EC 6.4.1.2). Catalysed by acetyl-CoA carboxylase, biotin carboxylase subunit: accC (FPZ22_05420); acetyl-CoA carboxylase carboxyl transferase subunit beta: FPZ22_12765.
- Malonyl-CoA => Malonyl-[acyl-carrier protein]. Malonyl-CoA + Acyl-carrier protein <=> CoA + Malonyl-[acyl-carrier protein] (R01626, EC 2.3.1.39). Catalysed by [acyl-carrier-protein] S-malonyltransferase: fabD (FPZ22_11460).
- Hexadecanoyl-[acp] => 3-Oxostearoyl-[acp]. Hexadecanoyl-[acp] + Malonyl-[acyl-carrier protein] <=> 3-Oxostearoyl-[acp] + Acyl-carrier protein + CO2 (R07762, EC 2.3.1.179). Catalysed by 3-oxoacyl-[acyl-carrier-protein] synthase II: fabF.
- 3-Oxostearoyl-[acp] => (3R)-3-Hydroxyoctadecanoyl-[acyl-carrier protein]. 3-Oxostearoyl-[acp] + NADPH + H+ <=> (3R)-3-Hydroxyoctadecanoyl-[acyl-carrier protein] + NADP+ (R07763, EC 1.1.1.100). Catalysed by 3-oxoacyl-[acyl-carrier protein] reductase: fabG.
- (3R)-3-Hydroxyoctadecanoyl-[acyl-carrier protein] => (2E)-Octadecenoyl-[acp]. (3R)-3-Hydroxyoctadecanoyl-[acyl-carrier protein] <=> (2E)-Octadecenoyl-[acp] + H2O (R07764, EC 2.3.1.-, 4.2.1.-). Catalysed by 3-hydroxyacyl-[acyl-carrier-protein] dehydratase: fabZ.

The pathway described above: Fatty acid metabolism - Luteimonas granuli
KEGG pathway lug01212
Class: Pathway map

Modules complete in this genome
- Fatty acid biosynthesis, elongation (M00083)
- beta-Oxidation (M00087)
